AGORA2 Eubacterium rectale DSM 17629: Fatty acid oxidation
Organism: Eubacterium rectale DSM 17629
9 reactions and 5 genes.

1. acetyl-CoA C-acyltransferase (butanoyl-CoA) (r) (ACACT2r), EC 2.3.1.16
   Acetyl-CoA + Butanoyl-CoA <=> 3-Oxohexanoyl-CoA + CoA  (cytosol)
   Genes: EUR_03510 or EUR_03510

2. acetyl-CoA C-acyltransferase (hexanoyl-CoA) (r) (ACACT3r), EC 2.3.1.16
   Acetyl-CoA + Hexanoyl-CoA (n-C6:0CoA) <=> 3-Oxooctanoyl-CoA + CoA  (cytosol)
   Genes: EUR_03510

3. acetyl-CoA C-acyltransferase (octanoyl-CoA) (r) (ACACT4r), EC 2.3.1.16
   Acetyl-CoA + Octanoyl-CoA (n-C8:0CoA) <=> 3-Oxodecanoyl-CoA + CoA  (cytosol)
   Genes: EUR_03510

4. acetyl-CoA C-acyltransferase (decanoyl-CoA) (r) (ACACT5r), EC 2.3.1.16
   Acetyl-CoA + Decanoyl-CoA (n-C10:0CoA) <=> 3-Oxododecanoyl-CoA + CoA  (cytosol)
   Genes: EUR_03510

5. acetyl-CoA C-acyltransferase (dodecanoyl-CoA) (r) (ACACT6r), EC 2.3.1.16
   Acetyl-CoA + Dodecanoyl-CoA (n-C12:0CoA) <=> 3-Oxotetradecanoyl-CoA + CoA  (cytosol)
   Genes: EUR_03510

6. acetyl-CoA C-acyltransferase (tetradecanoyl-CoA) (r) (ACACT7r), EC 2.3.1.16
   Acetyl-CoA + Tetradecanoyl-CoA (n-C14:0CoA) <=> 3-oxopalmitoyl-CoA(4-) + CoA  (cytosol)
   Genes: EUR_03510

7. Acetyl Coenzyme A Carboxylase (ACCOAC), EC 6.4.1.2
   Acetyl-CoA + ATP + Bicarbonate => ADP + H+ + Malonyl-CoA + phosphate  (cytosol)
   Genes: EUR_12040

8. Malonyl Coenzyme A-Acp Transacylase (MCOATA), EC 2.3.1.85
   acyl carrier protein + Malonyl-CoA <=> CoA + Malonyl-[acyl-carrier protein]  (cytosol)
   Genes: EUR_06140

9. Acetyl Coenzyme A Acp Transacylase (ACOATA), EC 2.3.1.38
   acyl carrier protein + Acetyl-CoA <=> Acetyl-ACP + CoA  (cytosol)
   Genes: EUR_06190 and EUR_06160